# Biosynthesis of cofactors - Eubacterium siraeum 70/3
KEGG pathway esu01240
Organism: Eubacterium siraeum 70/3 (Prokaryotes > Bacteria > Clostridia > unclassified Oscillospiraceae)
Derived from the reference map by orthology, which does not show that the pathway is active here.
Class: Pathway map

[NAD biosynthesis, aspartate => quinolinate => NAD (module M00115, complete in this genome)]
(1) L-Aspartate => Iminoaspartate. L-Aspartate + Oxygen <=> Iminoaspartate + Hydrogen peroxide (R00481, EC 1.4.3.16). Catalysed by L-aspartate oxidase: EUS_21900.
(2) Iminoaspartate => Quinolinate. Quinolinate + 2 H2O + Orthophosphate <=> Iminoaspartate + Glycerone phosphate (R04292, EC 2.5.1.72). Catalysed by quinolinate synthase: EUS_07300.
(3) Quinolinate => Nicotinate D-ribonucleotide. Nicotinate D-ribonucleotide + Diphosphate + CO2 <=> Quinolinate + 5-Phospho-alpha-D-ribose 1-diphosphate (R03348, EC 2.4.2.19). Catalysed by nicotinate-nucleotide pyrophosphorylase (carboxylating): EUS_21910.
(4) Nicotinate D-ribonucleotide => Deamino-NAD+. ATP + Nicotinate D-ribonucleotide <=> Diphosphate + Deamino-NAD+ (R03005, EC 2.7.7.18). Catalysed by nicotinate-nucleotide adenylyltransferase: EUS_05890.
(5) Deamino-NAD+ => NAD+. ATP + Deamino-NAD+ + L-Glutamine + H2O <=> AMP + Diphosphate + NAD+ + L-Glutamate (R00257, EC 6.3.5.1). Catalysed by NAD+ synthase (glutamine-hydrolysing): EUS_17310.

[De novo pyrimidine biosynthesis, glutamine (+ PRPP) => UMP (module M00051, partly present)]
(1) L-Glutamine => Carbamoyl phosphate. 2 ATP + L-Glutamine + HCO3- + H2O <=> 2 ADP + Orthophosphate + L-Glutamate + Carbamoyl phosphate (R00575, EC 6.3.5.5). Catalysed by carbamoyl-phosphate synthase large subunit: EUS_16540, EUS_19930; carbamoyl-phosphate synthase small subunit: EUS_19940.
(2) Carbamoyl phosphate => N-Carbamoyl-L-aspartate. Carbamoyl phosphate + L-Aspartate <=> Orthophosphate + N-Carbamoyl-L-aspartate (R01397, EC 2.1.3.2). Catalysed by aspartate carbamoyltransferase catalytic subunit: EUS_01550.
(3) N-Carbamoyl-L-aspartate => (S)-Dihydroorotate. (S)-Dihydroorotate + H2O <=> N-Carbamoyl-L-aspartate (R01993, EC 3.5.2.3). Catalysed by dihydroorotase: EUS_19960.
(4) (S)-Dihydroorotate => Orotate. (S)-Dihydroorotate + NAD+ <=> Orotate + H+ + NADH (R01869, EC 1.3.1.14). Catalysed by dihydroorotate dehydrogenase electron transfer subunit: EUS_19910; dihydroorotate dehydrogenase (NAD+) catalytic subunit: EUS_19900.
(5) Orotate + 5-Phospho-alpha-D-ribose 1-diphosphate => Orotidine 5'-phosphate. Orotidine 5'-phosphate + Diphosphate <=> Orotate + 5-Phospho-alpha-D-ribose 1-diphosphate (R01870, EC 2.4.2.10). Catalysed by orotate phosphoribosyltransferase: EUS_15880.
(6) Orotidine 5'-phosphate => UMP. Orotidine 5'-phosphate <=> UMP + CO2 (R00965, EC 4.1.1.23). Catalysed by orotidine-5'-phosphate decarboxylase: EUS_19950.

[Pimeloyl-ACP biosynthesis, BioC-BioH pathway, malonyl-ACP => pimeloyl-ACP (module M00572, partly present)]
(1) Malonyl-[acyl-carrier protein] => Malonyl-[acp] methyl ester. Reaction R09543. No gene is listed for this step.
(2) Malonyl-[acp] methyl ester => 3-Ketoglutaryl-[acp] methyl ester. Malonyl-[acp] methyl ester + Malonyl-[acyl-carrier protein] <=> 3-Ketoglutaryl-[acp] methyl ester + CO2 + Acyl-carrier protein (R10115, EC 2.3.1.179). Catalysed by 3-oxoacyl-[acyl-carrier-protein] synthase II: EUS_26530.
(3) 3-Ketoglutaryl-[acp] methyl ester => 3-Hydroxyglutaryl-[acp] methyl ester. 3-Ketoglutaryl-[acp] methyl ester + NADPH + H+ <=> 3-Hydroxyglutaryl-[acp] methyl ester + NADP+ (R10116, EC 1.1.1.100). Catalysed by 3-oxoacyl-[acyl-carrier protein] reductase: EUS_12550, EUS_26520.
(4) 3-Hydroxyglutaryl-[acp] methyl ester => Enoylglutaryl-[acp] methyl ester. 3-Hydroxyglutaryl-[acp] methyl ester <=> Enoylglutaryl-[acp] methyl ester + H2O (R10117, EC 4.2.1.59). Catalysed by 3-hydroxyacyl-[acyl-carrier-protein] dehydratase: EUS_26550.
(5) Enoylglutaryl-[acp] methyl ester => Glutaryl-[acp] methyl ester. Reaction R10118. No gene is listed for this step.
(6) Glutaryl-[acp] methyl ester => 3-Ketopimeloyl-[acp] methyl ester. Glutaryl-[acp] methyl ester + Malonyl-[acyl-carrier protein] <=> 3-Ketopimeloyl-[acp] methyl ester + CO2 + Acyl-carrier protein (R10119, EC 2.3.1.179). Catalysed by 3-oxoacyl-[acyl-carrier-protein] synthase II: EUS_26530.
(7) 3-Ketopimeloyl-[acp] methyl ester => 3-Hydroxypimeloyl-[acp] methyl ester. 3-Ketopimeloyl-[acp] methyl ester + NADPH + H+ <=> 3-Hydroxypimeloyl-[acp] methyl ester + NADP+ (R10120, EC 1.1.1.100). Catalysed by 3-oxoacyl-[acyl-carrier protein] reductase: EUS_12550, EUS_26520.
(8) 3-Hydroxypimeloyl-[acp] methyl ester => Enoylpimeloyl-[acp] methyl ester. 3-Hydroxypimeloyl-[acp] methyl ester <=> Enoylpimeloyl-[acp] methyl ester + H2O (R10121, EC 4.2.1.59). Catalysed by 3-hydroxyacyl-[acyl-carrier-protein] dehydratase: EUS_26550.
(9) Enoylpimeloyl-[acp] methyl ester => Pimeloyl-[acyl-carrier protein] methyl ester. Reaction R10122. No gene is listed for this step.
(10) Pimeloyl-[acyl-carrier protein] methyl ester => Pimeloyl-[acyl-carrier protein]. Reaction R09725. No gene is listed for this step.

[Adenine ribonucleotide biosynthesis, IMP => ADP,ATP (module M00049, partly present)]
(1) IMP => N6-(1,2-Dicarboxyethyl)-AMP. GTP + IMP + L-Aspartate <=> GDP + Orthophosphate + N6-(1,2-Dicarboxyethyl)-AMP (R01135, EC 6.3.4.4). Catalysed by adenylosuccinate synthase: EUS_15380.
(2) N6-(1,2-Dicarboxyethyl)-AMP => AMP. N6-(1,2-Dicarboxyethyl)-AMP <=> Fumarate + AMP (R01083, EC 4.3.2.2). Catalysed by adenylosuccinate lyase: EUS_28160.
(3) AMP => ADP. ATP + AMP <=> 2 ADP (R00127, EC 2.7.4.3). Catalysed by adenylate kinase: EUS_27820.
(4) ADP => ATP. Reaction R00331. No gene is listed for this step.

[Pyrimidine ribonucleotide biosynthesis, UMP => UDP/UTP,CDP/CTP (module M00052, partly present)]
(1) UMP <=> UDP. ATP + UMP <=> ADP + UDP (R00158, EC 2.7.4.22). Catalysed by uridylate kinase: EUS_07830.
(2) UDP <=> UTP. Reaction R00156. No gene is listed for this step.
(3) UTP => CTP. ATP + UTP + Ammonia <=> ADP + Orthophosphate + CTP (R00571, EC 6.3.4.2). Catalysed by CTP synthase: EUS_21540. Alternatively: ATP + UTP + L-Glutamine + H2O <=> ADP + Orthophosphate + CTP + L-Glutamate (R00573, EC 6.3.4.2). Catalysed by CTP synthase: EUS_21540.
(4) CTP <=> CDP. Reaction R00570. No gene is listed for this step.

[C1-unit interconversion, prokaryotes (module M00140, partly present)]
(1) Tetrahydrofolate => 5,10-Methylenetetrahydrofolate. Reaction R00945. No gene is listed for this step.
(2) 5,10-Methylenetetrahydrofolate <=> 5,10-Methenyltetrahydrofolate. 5,10-Methylenetetrahydrofolate + NADP+ <=> 5,10-Methenyltetrahydrofolate + NADPH (R01220, EC 1.5.1.5). Catalysed by methylenetetrahydrofolate dehydrogenase (NADP+) / methenyltetrahydrofolate cyclohydrolase: EUS_08850.
(3) 5,10-Methenyltetrahydrofolate <=> 10-Formyltetrahydrofolate. 5,10-Methenyltetrahydrofolate + H2O <=> 10-Formyltetrahydrofolate + H+ (R01655, EC 3.5.4.9). Catalysed by methylenetetrahydrofolate dehydrogenase (NADP+) / methenyltetrahydrofolate cyclohydrolase: EUS_08850.
(4) 10-Formyltetrahydrofolate => Tetrahydrofolate. Tetrahydrofolate + Formate + ATP <=> ADP + Orthophosphate + 10-Formyltetrahydrofolate (R00943, EC 6.3.4.3). Catalysed by formate--tetrahydrofolate ligase: EUS_00360.

[Coenzyme A biosynthesis, pantothenate => CoA (module M00120, partly present)]
(1) Pantothenate => D-4'-Phosphopantothenate. ATP + Pantothenate <=> ADP + D-4'-Phosphopantothenate (R03018, EC 2.7.1.33). Catalysed by type III pantothenate kinase: EUS_26890.
(2) D-4'-Phosphopantothenate => (R)-4'-Phosphopantothenoyl-L-cysteine. Reaction R04230 or R04231. No gene is listed for this step.
(3) (R)-4'-Phosphopantothenoyl-L-cysteine => Pantetheine 4'-phosphate. Reaction R03269. No gene is listed for this step.
(4) Pantetheine 4'-phosphate => Dephospho-CoA. ATP + Pantetheine 4'-phosphate <=> Diphosphate + Dephospho-CoA (R03035, EC 2.7.7.3). Catalysed by pantetheine-phosphate adenylyltransferase: EUS_15810.
(5) Dephospho-CoA => CoA. ATP + Dephospho-CoA <=> ADP + CoA (R00130, EC 2.7.1.24). Catalysed by dephospho-CoA kinase: EUS_11210.

[Further reactions]
* L-Glutamate => L-Glutamyl-tRNA(Glu). tRNA(Glu) + L-Glutamate + ATP <=> L-Glutamyl-tRNA(Glu) + Diphosphate + AMP (R05578, EC 6.1.1.17). Catalysed by glutamyl-tRNA synthetase: EUS_26910.
* Adenylyl-[sulfur-carrier protein] => Thiocarboxy-[sulfur-carrier protein]. [Enzyme]-S-sulfanylcysteine + Adenylyl-[sulfur-carrier protein] + Reduced acceptor <=> AMP + Thiocarboxy-[sulfur-carrier protein] + [Enzyme]-cysteine + Acceptor (R07461, EC 2.8.1.4). Catalysed by tRNA uracil 4-sulfurtransferase: EUS_00460.
* L-Tyrosine => Iminoglycine. L-Tyrosine + S-Adenosyl-L-methionine + Reduced acceptor <=> Iminoglycine + 4-Cresol + 5'-Deoxyadenosine + L-Methionine + Acceptor (R10246, EC 4.1.99.19). Catalysed by 2-iminoacetate synthase: EUS_11890.
* 4-Amino-2-methyl-5-(phosphooxymethyl)pyrimidine => 4-Amino-5-hydroxymethyl-2-methylpyrimidine diphosphate. ATP + 4-Amino-2-methyl-5-(phosphooxymethyl)pyrimidine <=> ADP + 4-Amino-5-hydroxymethyl-2-methylpyrimidine diphosphate (R04509, EC 2.7.4.7). Catalysed by hydroxymethylpyrimidine/phosphomethylpyrimidine kinase: EUS_16680.
* 4-Amino-5-hydroxymethyl-2-methylpyrimidine diphosphate + 2-(2-Carboxy-4-methylthiazol-5-yl)ethyl phosphate => Thiamin monophosphate. 4-Amino-5-hydroxymethyl-2-methylpyrimidine diphosphate + 2-(2-Carboxy-4-methylthiazol-5-yl)ethyl phosphate <=> Thiamin monophosphate + Diphosphate + CO2 (R10712, EC 2.5.1.3). Catalysed by thiamine-phosphate pyrophosphorylase: EUS_16690.
* N1-(5-Phospho-alpha-D-ribosyl)-5,6-dimethylbenzimidazole => alpha-Ribazole. N1-(5-Phospho-alpha-D-ribosyl)-5,6-dimethylbenzimidazole + H2O <=> alpha-Ribazole + Orthophosphate (R04594, EC 3.1.3.73). Catalysed by alpha-ribazole phosphatase: EUS_14740.
* D-Fructose 6-phosphate => D-Mannose 6-phosphate. D-Mannose 6-phosphate <=> D-Fructose 6-phosphate (R00772, EC 5.3.1.8). Catalysed by mannose-6-phosphate isomerase: EUS_13740.
* Dihydropteroate => Dihydrofolate. ATP + Dihydropteroate + L-Glutamate <=> ADP + Orthophosphate + Dihydrofolate (R02237, EC 6.3.2.12, 6.3.2.17). Catalysed by dihydrofolate synthase / folylpolyglutamate synthase: EUS_27440.
* Dihydrofolate <=> Tetrahydrofolate. Tetrahydrofolate + NAD+ <=> Dihydrofolate + NADH + H+ (R00936, EC 1.5.1.3). Catalysed by dihydrofolate reductase: EUS_06090.
* Dihydrofolate <=> Tetrahydrofolate. Tetrahydrofolate + NADP+ <=> Dihydrofolate + NADPH + H+ (R00939, EC 1.5.1.3). Catalysed by dihydrofolate reductase: EUS_06090.
* D-Glucose 1-phosphate => UDP-glucose. UTP + D-Glucose 1-phosphate <=> Diphosphate + UDP-glucose (R00289, EC 2.7.7.9). Catalysed by UTP--glucose-1-phosphate uridylyltransferase: EUS_23150.
* 2-Oxo-3-hydroxy-4-phosphobutanoate <=> O-Phospho-4-hydroxy-L-threonine. O-Phospho-4-hydroxy-L-threonine + 2-Oxoglutarate <=> 2-Oxo-3-hydroxy-4-phosphobutanoate + L-Glutamate (R05085, EC 2.6.1.52). Catalysed by phosphoserine aminotransferase: EUS_20560.
* Thiamine => Thiamin diphosphate. ATP + Thiamine <=> AMP + Thiamin diphosphate (R00619, EC 2.7.6.2). Catalysed by thiamine pyrophosphokinase: EUS_09720.
* L-Valine <=> 3-Methyl-2-oxobutanoic acid. L-Valine + 2-Oxoglutarate <=> 3-Methyl-2-oxobutanoic acid + L-Glutamate (R01214, EC 2.6.1.42). Catalysed by branched-chain amino acid aminotransferase: EUS_00930.
* D-Ribose 5-phosphate + D-Glyceraldehyde 3-phosphate + L-Glutamine => Pyridoxal phosphate. D-Ribose 5-phosphate + D-Glyceraldehyde 3-phosphate + L-Glutamine <=> Pyridoxal phosphate + L-Glutamate + 3 H2O + Orthophosphate (R10089, EC 4.3.3.6). Catalysed by pyridoxal 5'-phosphate synthase pdxS subunit: EUS_26800; pyridoxal 5'-phosphate synthase pdxT subunit: EUS_26790.
* GTP => 7,8-Dihydroneopterin 3'-triphosphate. GTP + H2O <=> 7,8-Dihydroneopterin 3'-triphosphate + Formate (R00424, EC 3.5.4.16). Catalysed by GTP cyclohydrolase I: EUS_23990.
* 4-Methyl-5-(2-phosphooxyethyl)thiazole + 4-Amino-5-hydroxymethyl-2-methylpyrimidine diphosphate => Thiamin monophosphate. 4-Amino-5-hydroxymethyl-2-methylpyrimidine diphosphate + 4-Methyl-5-(2-phosphooxyethyl)thiazole <=> Diphosphate + Thiamin monophosphate (R03223, EC 2.5.1.3). Catalysed by thiamine-phosphate pyrophosphorylase: EUS_16690.
* NAD+ => NADP+. ATP + NAD+ <=> ADP + NADP+ (R00104, EC 2.7.1.23). Catalysed by NAD+ kinase: EUS_15260.
* Dihydrofolate <=> Folate. Dihydrofolate + NAD+ <=> Folate + NADH + H+ (R02235, EC 1.5.1.3). Catalysed by dihydrofolate reductase: EUS_06090.
* Folate => Tetrahydrofolate. Tetrahydrofolate + 2 NAD+ <=> Folate + 2 NADH + 2 H+ (R00937, EC 1.5.1.3). Catalysed by dihydrofolate reductase: EUS_06090.
* Tetrahydrofolate <=> THF-L-glutamate. ATP + Tetrahydrofolate + L-Glutamate <=> ADP + Orthophosphate + THF-L-glutamate (R00942, EC 6.3.2.17). Catalysed by dihydrofolate synthase / folylpolyglutamate synthase: EUS_27440.
* Folate => Tetrahydrofolate. Tetrahydrofolate + 2 NADP+ <=> Folate + 2 NADPH + 2 H+ (R00940, EC 1.5.1.3). Catalysed by dihydrofolate reductase: EUS_06090.
* Dihydrofolate <=> Folate. Dihydrofolate + NADP+ <=> Folate + NADPH + H+ (R02236, EC 1.5.1.3). Catalysed by dihydrofolate reductase: EUS_06090.
* 4-Amino-5-hydroxymethyl-2-methylpyrimidine => 4-Amino-2-methyl-5-(phosphooxymethyl)pyrimidine. ATP + 4-Amino-5-hydroxymethyl-2-methylpyrimidine <=> ADP + 4-Amino-2-methyl-5-(phosphooxymethyl)pyrimidine (R03471, EC 2.7.1.49). Catalysed by hydroxymethylpyrimidine/phosphomethylpyrimidine kinase: EUS_16680.
* 5-(2-Hydroxyethyl)-4-methylthiazole => 4-Methyl-5-(2-phosphooxyethyl)thiazole. ATP + 5-(2-Hydroxyethyl)-4-methylthiazole <=> ADP + 4-Methyl-5-(2-phosphooxyethyl)thiazole (R04448, EC 2.7.1.50). Catalysed by hydroxyethylthiazole kinase: EUS_24310.
* Pyridoxal <=> Pyridoxal phosphate. ATP + Pyridoxal <=> ADP + Pyridoxal phosphate (R00174, EC 2.7.1.35). Catalysed by pyridoxine kinase: EUS_06650.
* L-Methionine => S-Adenosyl-L-methionine. Orthophosphate + Diphosphate + S-Adenosyl-L-methionine <=> ATP + L-Methionine + H2O (R00177, EC 2.5.1.6). Catalysed by S-adenosylmethionine synthetase: EUS_21680.
* Nicotinate => Nicotinate D-ribonucleotide. Nicotinate D-ribonucleotide + Diphosphate + ADP + Orthophosphate <=> Nicotinate + 5-Phospho-alpha-D-ribose 1-diphosphate + ATP + H2O + H+ (R01724, EC 6.3.4.21). Catalysed by nicotinate phosphoribosyltransferase: EUS_10990.
* Pyridoxine <=> Pyridoxine phosphate. ATP + Pyridoxine <=> ADP + Pyridoxine phosphate (R01909, EC 2.7.1.35). Catalysed by pyridoxine kinase: EUS_06650.
* L-Cysteine => [Enzyme]-S-sulfanylcysteine. [Enzyme]-cysteine + L-Cysteine <=> [Enzyme]-S-sulfanylcysteine + L-Alanine (R07460, EC 2.8.1.7). Catalysed by cysteine desulfurase: EUS_20160.
* 7,8-Dihydrobiopterin => Tetrahydrobiopterin. Tetrahydrobiopterin + NADP+ <=> 7,8-Dihydrobiopterin + NADPH + H+ (R11765, EC 1.5.1.3). Catalysed by dihydrofolate reductase: EUS_06090.
* THF-polyglutamate <=> THF-polyglutamate. ATP + THF-polyglutamate(n) + L-Glutamate <=> ADP + Orthophosphate + THF-polyglutamate(n+1) (R04241, EC 6.3.2.17). Catalysed by dihydrofolate synthase / folylpolyglutamate synthase: EUS_27440.

[Modules complete in this genome]
* NAD biosynthesis, aspartate => quinolinate => NAD (M00115)
* Pyridoxal phosphate biosynthesis, R5P + glyceraldehyde-3P + glutamine => pyridoxal-P (M00916)
